reduced_model_S7 (LewisLabUCSD/iCHO3K), a genome-scale metabolic model of an organism or community that the file does not name: subsystems with one or two reactions

- H+ + h2o + o2 + l-methionine <=> ammonium + hydrogen peroxide + 4-methylthio-2-oxobutanoate in the cytosol. GAUGE-R00648, encoded by LOC100753207 or Znf692 or Il4i1.
Subsystem: METHIONINE METABOLISM

- NADP+ + xylitol c5h12o5 => H+ + NADPH + aldehydo-d-xylose in the cytosol. xylitol reductase (EC 1.1.1.21, 1.1.1.307), encoded by Akr1b1 or Akr1b8.
Subsystem: PENTOSE AND GLUCURONATE INTERCONVERSIONS

- NADPH + dehydroascorbate => NADP+ + l-ascorbate in the cytosol. dehydroascorbate reductase, encoded by Glrx or Glrx2 or Gsto1.
- 2 reduced glutathione + dehydroascorbate => oxidized glutathione + l-ascorbate in the cytosol. Glutathione dehydrogenase (dehydroascorbate reductase) (EC 1.8.5.1), encoded by Gsto1.
Subsystem: ASCORBATE AND ALDARATE METABOLISM

- H+ + o2 + NADPH + calciol; (+)-vitamin d3 => h2o + NADP+ + 25-hydroxyvitamin d3 in the cytosol. Vitamin D3 25-hydroxylase (EC 1.14.13.159), encoded by LOC100772751.
- H+ + o2 + NADPH + 25-hydroxyvitamin d3 => h2o + NADP+ + 1-alpha,25-dihydroxyvitamin d3 in the cytosol. 1-alpha hydroxylation of 25-hydroxy vitamin D, encoded by LOC100751280 or LOC100760414.
Subsystem: VITAMIN D METABOLISM

- o2 + 2 n-(omega)-hydroxyarginine <=> 2 l-citrulline + 2 nitric oxide in the cytosol. N-(omega)-Hydroxyarginine,NADPH:oxygen oxidoreductase (nitric-oxide-forming), encoded by LOC100752211 or LOC103158988 or LOC100773531.
Subsystem: AMINO ACID DERIVATIVE

- H+ + sulfite + mercaptopyruvate => pyruvate + hydroxidodioxidosulfidosulfate(1-) in the cytosol. 3-mercaptopyruvate sulfurtransferase, encoded by Mpst.
Subsystem: CYSTEINE METABOLISM

- atp c10h12n5o13p3 + h2o + selenide <=> amp c10h12n5o7p + phosphate + selenophosphate in the cytosol. GapFill-R03595, encoded by Sephs2 or Sephs1.
- atp c10h12n5o13p3 + h2o + selenide => amp c10h12n5o7p + 2 H+ + phosphate + selenophosphate in the cytosol. Selenophosphate synthase (EC 2.7.9.3), encoded by Sephs2 or Sephs1.
Subsystem: SELENOAMINO ACID METABOLISM

- H+ + o2 + NADPH + hexadecanoate (n-c16:0) => h2o + NADP+ + omega hydroxy hexadecanoate (n-c16:0) in the cytosol. Fatty acid omega-hydroxylase (EC 1.14.13.), encoded by LOC100767149 or LOC100767921 or LOC100768211 or LOC100768783 or LOC100750743.
- H+ + o2 + NADPH + coumarin; 2h-1-benzopyran-2-one => h2o + NADP+ + umbelliferone; 7-hydroxy-2h-1-benzopyran-2-one in the cytosol. cytochrome P450 2A6, encoded by Cyp2a17 or LOC100772358.
Subsystem: CYTOCHROME METABOLISM

- h2o + CoA + NAD+ + FAD + pentadecanoyl coenzyme a => acetyl-coa + H+ + NADH + FADH2 + c13:0 fatty acyl-coa in the mitochondrion. Beta oxidation of long chain fatty acid (odd chain), encoded by Acadvl and Hadha and Hadhb.
Subsystem: FATTY ACID OXIDATION